AGORA2 Enterococcus faecalis SF19: Alanine and aspartate metabolism
Organism: Enterococcus faecalis SF19
6 reactions and 7 genes.

1. Alanine glyoxylate aminotransferase (irreversible), EC 2.6.1.44
   L-alanine + glyoxylate → Glycine + Pyruvate  (cytosol)
   Genes: UCW_RS16315 and UCW_RS16315

2. Alanine Racemase, EC 5.1.1.1
   L-alanine ⇌ D-alanine  (cytosol)
   Genes: 1158629.3.851.peg

3. D-alanine--D-alanine ligase (EC 6.3.2.4)
   2 D-alanine + ATP → ADP + D-Alanyl-D-alanine + H+ + phosphate  (cytosol)

4. Argininosuccinate Lyase, EC 4.3.2.1
   N(omega)-(L-Arginino)succinate ⇌ L-arginine + Fumarate  (cytosol)
   Genes: 1158629.3.2179_25.peg

5. L-Asparagine Amidohydrolase / Cyanoamino Acid Metabolism / Nitrogen Metabolism Ec:3.5.1.1 Ec:3.5.1.38
   L-asparagine + H2O → L-aspartate + Ammonium  (cytosol)
   Genes: 1158629.3.1153_15.peg

6. Aspartate Transaminase, EC 2.6.1.1
   2-Oxoglutarate + L-aspartate ⇌ L-glutamate + Oxaloacetate  (cytosol)
   Genes: 1158629.3.154.peg or 1158629.3.2189.peg or 1158629.3.891.peg

Genes: UCW_RS16315, 1158629.3.851.peg, 1158629.3.2179_25.peg, 1158629.3.154.peg, 1158629.3.2189.peg, 1158629.3.891.peg, 1158629.3.1153_15.peg